Benzoate degradation in Francisella tularensis subsp. tularensis WY96-3418
Subsystem of 418136.12 (emmamglass/PATHGENN), a genome-scale metabolic model of Francisella tularensis subsp. tularensis WY96-3418. It holds 6 reactions and 6 genes.
The model file names no subsystems; reactions are grouped by the subsystem or pathway that their identifiers have in BiGG, VMH, KEGG or MetaCyc, so a group may be only a fragment of its pathway.
Gene identifiers with a prefix, such as ftw:FTW_0401, appear to be sequence matches in KEGG and can belong to other species.

1. 3-hydroxypimeloyl-CoA:NAD+ oxidoreductase, EC 1.1.1.259
   3-Hydroxypimelyl-CoA + NAD <-> 3-Ketopimelyl-CoA + NADH + H+  (cytosol)
   Genes: ftw:FTW_0401

2. dicarboxylate 3oxoacyl-coa thiolase (c7:0), EC 2.3.1.-
   CoA + 3-Ketopimelyl-CoA <-> Acetyl-CoA + Glutaryl-CoA  (cytosol)
   Genes: ftw:FTW_0400

3. rxn07630, EC 5.3.3.10
   4-Oxalomesaconate <-> 4-Carboxy-2-hydroxyhexa-2,4-dienedioate  (cytosol)
   Genes: mars:A8C75_18855

4. 4-Carboxymuconolactone carboxy-lyase, EC 4.1.1.44
   4-Carboxymuconolactone + H+ -> CO2 + 3-oxoadipate-enol-lactone  (cytosol)
   Genes: fmi:F0R74_09860

5. 4-Carboxymethylbut-3-en-4-olide enol-lactonohydrolase, EC 3.1.1.24
   3-oxoadipate-enol-lactone + H2O <-> 3-Oxoadipate + H+  (cytosol)
   Genes: shal:SHALO_1878

6. 2,5-Dihydro-5-oxofuran-2-acetate lyase (decyclizing), EC 5.5.1.1
   cis,cis-Muconate + H+ <-> (+)-Muconolactone  (cytosol)
   Genes: ccn:H924_10110